# Nucleotide metabolism - Sulfitobacter faviae
KEGG pathway sfav01232
Organism: Sulfitobacter faviae (Prokaryotes > Bacteria > Alphaproteobacteria > Sulfitobacter)
The steps and any description are KEGG's general ones. This genome's genes are matched to them by orthology.
Class: Pathway map

Guanine ribonucleotide biosynthesis, IMP => GDP,GTP (module M00050, complete in this genome):
1) IMP => Xanthosine 5'-phosphate. IMP + NAD+ + H2O <=> Xanthosine 5'-phosphate + NADH + H+ (R01130, EC 1.1.1.205). Catalysed by IMP dehydrogenase: guaB (PL335_07230).
2) Xanthosine 5'-phosphate => GMP. ATP + Xanthosine 5'-phosphate + Ammonia <=> AMP + Diphosphate + GMP (R01230, EC 6.3.5.2). Catalysed by GMP synthase (glutamine-hydrolysing): guaA (PL335_06920). Alternatively: ATP + Xanthosine 5'-phosphate + L-Glutamine + H2O <=> AMP + Diphosphate + GMP + L-Glutamate (R01231, EC 6.3.5.2). Catalysed by GMP synthase (glutamine-hydrolysing): guaA.
3) GMP <=> GDP. ATP + GMP <=> ADP + GDP (R00332, EC 2.7.4.8). Catalysed by guanylate kinase: gmk (PL335_07865).
4) GDP <=> GTP. ATP + GDP <=> ADP + GTP (R00330, EC 2.7.4.6). Catalysed by nucleoside-diphosphate kinase: ndk (PL335_08235).

Pyrimidine ribonucleotide biosynthesis, UMP => UDP/UTP,CDP/CTP (module M00052, complete in this genome):
1) UMP <=> UDP. ATP + UMP <=> ADP + UDP (R00158, EC 2.7.4.22). Catalysed by uridylate kinase: pyrH (PL335_06715).
2) UDP <=> UTP. ATP + UDP <=> ADP + UTP (R00156, EC 2.7.4.6). Catalysed by nucleoside-diphosphate kinase: ndk.
3) UTP => CTP. ATP + UTP + Ammonia <=> ADP + Orthophosphate + CTP (R00571, EC 6.3.4.2). Catalysed by CTP synthase: PL335_04730. Alternatively: ATP + UTP + L-Glutamine + H2O <=> ADP + Orthophosphate + CTP + L-Glutamate (R00573, EC 6.3.4.2). Catalysed by CTP synthase: PL335_04730.
4) CTP <=> CDP. ATP + CDP <=> ADP + CTP (R00570, EC 2.7.4.6). Catalysed by nucleoside-diphosphate kinase: ndk.

Adenine ribonucleotide degradation, AMP => Urate (module M00958, complete in this genome):
1) AMP => IMP. Reaction R00181. No gene is listed for this step.
2) IMP => Inosine. IMP + H2O <=> Inosine + Orthophosphate (R01126, EC 3.1.3.5). Catalysed by 5'/3'-nucleotidase: surE (PL335_05865); 5'-nucleotidase / UDP-sugar diphosphatase: PL335_03625.
3) From the substrate of step 1: AMP => Adenosine. AMP + H2O <=> Adenosine + Orthophosphate (R00183, EC 3.1.3.5). Catalysed by 5'/3'-nucleotidase: surE; 5'-nucleotidase / UDP-sugar diphosphatase: PL335_03625.
4) Adenosine => Inosine. Adenosine + H2O <=> Inosine + Ammonia (R01560, EC 3.5.4.4). Catalysed by purine-nucleoside/S-methyl-5'-thioadenosine phosphorylase / adenosine deaminase: pgeF (PL335_03375).
5) Inosine <=> Hypoxanthine. Inosine + Orthophosphate <=> Hypoxanthine + alpha-D-Ribose 1-phosphate (R01863, EC 2.4.2.1). Catalysed by purine-nucleoside phosphorylase: deoD (PL335_11795); purine-nucleoside/S-methyl-5'-thioadenosine phosphorylase / adenosine deaminase: pgeF.
6) Hypoxanthine => Xanthine. Hypoxanthine + NAD+ + H2O <=> Xanthine + NADH + H+ (R01768, EC 1.17.1.4). Catalysed by xanthine dehydrogenase YagR molybdenum-binding subunit: PL335_15875; xanthine dehydrogenase YagS FAD-binding subunit: PL335_15870; xanthine dehydrogenase small subunit: xdhA (PL335_12950); xanthine dehydrogenase large subunit: xdhB (PL335_12955); xanthine dehydrogenase YagT iron-sulfur-binding subunit: PL335_15865.
7) Xanthine => Urate. Xanthine + NAD+ + H2O <=> Urate + NADH + H+ (R02103, EC 1.17.1.4). Catalysed by xanthine dehydrogenase YagR molybdenum-binding subunit: PL335_15875; xanthine dehydrogenase YagS FAD-binding subunit: PL335_15870; xanthine dehydrogenase small subunit: xdhA; xanthine dehydrogenase large subunit: xdhB; xanthine dehydrogenase YagT iron-sulfur-binding subunit: PL335_15865.

Adenine ribonucleotide biosynthesis, IMP => ADP,ATP (module M00049, complete in this genome):
1) IMP => N6-(1,2-Dicarboxyethyl)-AMP. GTP + IMP + L-Aspartate <=> GDP + Orthophosphate + N6-(1,2-Dicarboxyethyl)-AMP (R01135, EC 6.3.4.4). Catalysed by adenylosuccinate synthase: PL335_04755.
2) N6-(1,2-Dicarboxyethyl)-AMP => AMP. N6-(1,2-Dicarboxyethyl)-AMP <=> Fumarate + AMP (R01083, EC 4.3.2.2). Catalysed by adenylosuccinate lyase: purB (PL335_09865).
3) AMP <=> ADP. ATP + AMP <=> 2 ADP (R00127, EC 2.7.4.3). Catalysed by adenylate kinase: PL335_02535.
4) ADP <=> ATP. ATP + NDP <=> ADP + Nucleoside triphosphate (R00331, EC 2.7.4.6). Catalysed by nucleoside-diphosphate kinase: ndk.

Guanine ribonucleotide degradation, GMP => Urate (module M00959, complete in this genome):
1) GMP => Guanosine. GMP + H2O <=> Guanosine + Orthophosphate (R01227, EC 3.1.3.5). Catalysed by 5'/3'-nucleotidase: surE; 5'-nucleotidase / UDP-sugar diphosphatase: PL335_03625.
2) Guanosine <=> Guanine. Guanosine + Orthophosphate <=> Guanine + alpha-D-Ribose 1-phosphate (R02147, EC 2.4.2.1). Catalysed by purine-nucleoside phosphorylase: deoD; purine-nucleoside/S-methyl-5'-thioadenosine phosphorylase / adenosine deaminase: pgeF.
3) Guanine => Xanthine. Guanine + H2O <=> Xanthine + Ammonia (R01676, EC 3.5.4.3). Catalysed by guanine deaminase: guaD (PL335_04275).
4) Xanthine => Urate. Reaction R02103 (PL335_15875, PL335_15870, xdhA, xdhB, PL335_15865), as in step 7 of module M00958.

Deoxyribonucleotide biosynthesis, ADP/GDP/CDP/UDP => dATP/dGTP/dCTP/dUTP (module M00053, partly present):
1) ADP => dADP. dADP + Thioredoxin disulfide + H2O <=> Thioredoxin + ADP (R02017, EC 1.17.4.1). Catalysed by ribonucleoside-diphosphate reductase alpha chain: PL335_08615, PL335_12870.
2) dADP <=> dATP. ATP + dADP <=> ADP + dATP (R01137, EC 2.7.4.6). Catalysed by nucleoside-diphosphate kinase: ndk.
3) New starting compound: GDP => dGDP. dGDP + Thioredoxin disulfide + H2O <=> GDP + Thioredoxin (R02019, EC 1.17.4.1). Catalysed by ribonucleoside-diphosphate reductase alpha chain: PL335_08615, PL335_12870.
4) dGDP <=> dGTP. ATP + dGDP <=> ADP + dGTP (R01857, EC 2.7.4.6). Catalysed by nucleoside-diphosphate kinase: ndk.
5) New starting compound: CDP => dCDP. dCDP + Thioredoxin disulfide + H2O <=> Thioredoxin + CDP (R02024, EC 1.17.4.1). Catalysed by ribonucleoside-diphosphate reductase alpha chain: PL335_08615, PL335_12870.
6) dCDP <=> dCTP. ATP + dCDP <=> ADP + dCTP (R02326, EC 2.7.4.6). Catalysed by nucleoside-diphosphate kinase: ndk.
7) New starting compound: UDP <=> dUDP. dUDP + Thioredoxin disulfide + H2O <=> Thioredoxin + UDP (R02018, EC 1.17.4.1). Catalysed by ribonucleoside-diphosphate reductase alpha chain: PL335_08615, PL335_12870.
8) dUDP <=> dUTP. ATP + dUDP <=> ADP + dUTP (R02331, EC 2.7.4.6). Catalysed by nucleoside-diphosphate kinase: ndk.

Pyrimidine deoxyribonucleotide biosynthesis, UDP => dTTP (module M00938, partly present):
1) UDP <=> dUDP. Reaction R02018 (PL335_08615, PL335_12870), as in step 7 of module M00053.
2) dUDP <=> dUTP. Reaction R02331 (ndk), as in step 8 of module M00053.
3) dUTP => dUMP. dUTP + H2O <=> dUMP + Diphosphate (R02100, EC 3.6.1.23). Catalysed by dUTP diphosphatase: dut (PL335_13785).
4) dUMP => dTMP. dUMP + 5,10-Methylenetetrahydrofolate <=> Dihydrofolate + dTMP (R02101, EC 2.1.1.45). Catalysed by thymidylate synthase: PL335_04575.
5) dTMP => dTDP. ATP + dTMP <=> ADP + dTDP (R02094, EC 2.7.4.9). Catalysed by dTMP kinase: tmk (PL335_09760).
6) dTDP <=> dTTP. ATP + dTDP <=> ADP + dTTP (R02093, EC 2.7.4.6). Catalysed by nucleoside-diphosphate kinase: ndk.

Further reactions:
AMP => Adenine. AMP + H2O <=> Adenine + D-Ribose 5-phosphate (R00182, EC 3.2.2.4). Catalysed by AMP nucleosidase: PL335_01105.
Adenine <=> AMP. AMP + Diphosphate <=> Adenine + 5-Phospho-alpha-D-ribose 1-diphosphate (R00190, EC 2.4.2.7). Catalysed by adenine phosphoribosyltransferase: PL335_04005.
Adenine => Hypoxanthine. Adenine + H2O <=> Hypoxanthine + Ammonia (R01244, EC 3.5.4.2). Catalysed by adenine deaminase: ade (PL335_01110).
Hypoxanthine => IMP. IMP + Diphosphate <=> Hypoxanthine + 5-Phospho-alpha-D-ribose 1-diphosphate (R01132, EC 2.4.2.8). Catalysed by hypoxanthine phosphoribosyltransferase: hpt (PL335_06975).
dGTP => Deoxyguanosine. dGTP + H2O <=> Deoxyguanosine + Triphosphate (R01856, EC 3.1.5.1). Catalysed by dGTPase: PL335_08515.
dGMP => Deoxyguanosine. dGMP + H2O <=> Deoxyguanosine + Orthophosphate (R01968, EC 3.1.3.5, 3.1.3.89). Catalysed by 5'/3'-nucleotidase: surE; 5'-nucleotidase: PL335_00490; 5'-nucleotidase / UDP-sugar diphosphatase: PL335_03625.
Deoxyguanosine <=> Guanine. Deoxyguanosine + Orthophosphate <=> Guanine + 2-Deoxy-D-ribose 1-phosphate (R01969, EC 2.4.2.1). Catalysed by purine-nucleoside phosphorylase: deoD.
Guanine => GMP. GMP + Diphosphate <=> Guanine + 5-Phospho-alpha-D-ribose 1-diphosphate (R01229, EC 2.4.2.22, 2.4.2.8). Catalysed by hypoxanthine phosphoribosyltransferase: hpt; xanthine phosphoribosyltransferase: gpt (PL335_08645).
dGMP <=> dGDP. ATP + dGMP <=> ADP + dGDP (R02090, EC 2.7.4.8). Catalysed by guanylate kinase: gmk.
Cytosine => Uracil. Cytosine + H2O <=> Uracil + Ammonia (R00974, EC 3.5.4.1). Catalysed by cytosine/creatinine deaminase: PL335_11990.
Uracil => UMP. UMP + Diphosphate <=> Uracil + 5-Phospho-alpha-D-ribose 1-diphosphate (R00966, EC 2.4.2.9). Catalysed by uracil phosphoribosyltransferase: upp (PL335_03515).
UMP => Uridine. UMP + H2O <=> Uridine + Orthophosphate (R00963, EC 3.1.3.5). Catalysed by 5'/3'-nucleotidase: surE; 5'-nucleotidase / UDP-sugar diphosphatase: PL335_03625.
CMP => Cytidine. CMP + H2O <=> Cytidine + Orthophosphate (R00511, EC 3.1.3.5). Catalysed by 5'/3'-nucleotidase: surE; 5'-nucleotidase / UDP-sugar diphosphatase: PL335_03625.
CMP <=> CDP. ATP + CMP <=> ADP + CDP (R00512, EC 2.7.4.25). Catalysed by CMP/dCMP kinase: PL335_11065.
Cytidine => Uridine. Cytidine + H2O <=> Uridine + Ammonia (R01878, EC 3.5.4.5). Catalysed by cytidine deaminase: PL335_03500.
dUMP => dUDP. ATP + dUMP <=> ADP + dUDP (R02098, EC 2.7.4.9). Catalysed by dTMP kinase: tmk.
dUMP => Deoxyuridine. dUMP + H2O <=> Deoxyuridine + Orthophosphate (R02102, EC 3.1.3.5, 3.1.3.89). Catalysed by 5'/3'-nucleotidase: surE; 5'-nucleotidase: PL335_00490; 5'-nucleotidase / UDP-sugar diphosphatase: PL335_03625.
Deoxyuridine => dUMP. ATP + Deoxyuridine <=> ADP + dUMP (R02099, EC 2.7.1.21). Catalysed by thymidine kinase: PL335_03415.
dCMP => Deoxycytidine. dCMP + H2O <=> Deoxycytidine + Orthophosphate (R01664, EC 3.1.3.5, 3.1.3.89). Catalysed by 5'/3'-nucleotidase: surE; 5'-nucleotidase: PL335_00490; 5'-nucleotidase / UDP-sugar diphosphatase: PL335_03625.
dCMP <=> dCDP. ATP + dCMP <=> ADP + dCDP (R01665, EC 2.7.4.25). Catalysed by CMP/dCMP kinase: PL335_11065.
Deoxycytidine => Deoxyuridine. Deoxycytidine + H2O <=> Deoxyuridine + Ammonia (R02485, EC 3.5.4.5). Catalysed by cytidine deaminase: PL335_03500.
dCTP => dUTP. dCTP + H2O <=> dUTP + Ammonia (R02325, EC 3.5.4.13). Catalysed by dCTP deaminase: PL335_08480.
dTMP => Thymidine. dTMP + H2O <=> Thymidine + Orthophosphate (R01569, EC 3.1.3.5, 3.1.3.89). Catalysed by 5'/3'-nucleotidase: surE; 5'-nucleotidase: PL335_00490; 5'-nucleotidase / UDP-sugar diphosphatase: PL335_03625.
Thymidine => dTMP. ATP + Thymidine <=> ADP + dTMP (R01567, EC 2.7.1.21). Catalysed by thymidine kinase: PL335_03415.
Thymidine <=> Thymine. Thymidine + Orthophosphate <=> Thymine + 2-Deoxy-D-ribose 1-phosphate (R01570, EC 2.4.2.4). Catalysed by thymidine phosphorylase: PL335_03505.
dTTP => dTMP. dTTP + H2O <=> dTMP + Diphosphate (R11323, EC 3.6.1.9, 3.6.1.-). Catalysed by nucleoside triphosphate diphosphatase: mazG (PL335_08340); nucleoside triphosphate pyrophosphatase: PL335_00375, PL335_10835.
Adenosine <=> Adenine. Adenosine + Orthophosphate <=> Adenine + alpha-D-Ribose 1-phosphate (R01561, EC 2.4.2.1). Catalysed by purine-nucleoside phosphorylase: deoD; purine-nucleoside/S-methyl-5'-thioadenosine phosphorylase / adenosine deaminase: pgeF.
Xanthine => Xanthosine 5'-phosphate. Xanthosine 5'-phosphate + Diphosphate <=> Xanthine + 5-Phospho-alpha-D-ribose 1-diphosphate (R02142, EC 2.4.2.22, 2.4.2.8). Catalysed by hypoxanthine phosphoribosyltransferase: hpt; xanthine phosphoribosyltransferase: gpt.
Xanthosine 5'-phosphate => Xanthosine. Xanthosine 5'-phosphate + H2O <=> Xanthosine + Orthophosphate (R02719, EC 3.1.3.5). Catalysed by 5'/3'-nucleotidase: surE; 5'-nucleotidase / UDP-sugar diphosphatase: PL335_03625.
Xanthosine <=> Xanthine. Xanthosine + Orthophosphate <=> Xanthine + alpha-D-Ribose 1-phosphate (R02297, EC 2.4.2.1). Catalysed by purine-nucleoside phosphorylase: deoD.
ATP => AMP. ATP + H2O <=> AMP + Diphosphate (R00087, EC 3.6.1.9). Catalysed by nucleoside triphosphate diphosphatase: mazG.
GTP => GMP. GTP + H2O <=> GMP + Diphosphate (R00426, EC 3.6.1.9). Catalysed by nucleoside triphosphate diphosphatase: mazG.
UTP => UMP. UTP + H2O <=> UMP + Diphosphate (R00662, EC 3.6.1.9, 3.6.1.-). Catalysed by nucleoside triphosphate diphosphatase: mazG; nucleoside triphosphate pyrophosphatase: PL335_00375, PL335_10835.
CTP => CMP. CTP + H2O <=> CMP + Diphosphate (R00515, EC 3.6.1.9, 3.6.1.-). Catalysed by nucleoside triphosphate diphosphatase: mazG; nucleoside triphosphate pyrophosphatase: PL335_00375, PL335_10835.
XTP => Xanthosine 5'-phosphate. XTP + H2O <=> Xanthosine 5'-phosphate + Diphosphate (R02720, EC 3.6.1.66). Catalysed by XTP/dITP diphosphohydrolase: rdgB (PL335_00330).
dIDP <=> dITP. ATP + dIDP <=> ADP + dITP (R03530, EC 2.7.4.6). Catalysed by nucleoside-diphosphate kinase: ndk.
dITP => 2'-Deoxyinosine 5'-phosphate. dITP + H2O <=> 2'-Deoxyinosine 5'-phosphate + Diphosphate (R03531, EC 3.6.1.66). Catalysed by XTP/dITP diphosphohydrolase: rdgB.
2'-Deoxyinosine 5'-phosphate => Deoxyinosine. 2'-Deoxyinosine 5'-phosphate + H2O <=> Deoxyinosine + Orthophosphate (R12958, EC 3.1.3.5, 3.1.3.89). Catalysed by 5'/3'-nucleotidase: surE; 5'-nucleotidase: PL335_00490; 5'-nucleotidase / UDP-sugar diphosphatase: PL335_03625.
Deoxyinosine <=> Hypoxanthine. Deoxyinosine + Orthophosphate <=> Hypoxanthine + 2-Deoxy-D-ribose 1-phosphate (R02748, EC 2.4.2.1). Catalysed by purine-nucleoside phosphorylase: deoD.
IDP <=> ITP. ATP + IDP <=> ADP + ITP (R00722, EC 2.7.4.6). Catalysed by nucleoside-diphosphate kinase: ndk.
dAMP <=> dADP. ATP + dAMP <=> ADP + dADP (R01547, EC 2.7.4.3). Catalysed by adenylate kinase: PL335_02535.
dAMP => Deoxyadenosine. dAMP + H2O <=> Deoxyadenosine + Orthophosphate (R02088, EC 3.1.3.5, 3.1.3.89). Catalysed by 5'/3'-nucleotidase: surE; 5'-nucleotidase: PL335_00490; 5'-nucleotidase / UDP-sugar diphosphatase: PL335_03625.
Deoxyadenosine <=> Adenine. Deoxyadenosine + Orthophosphate <=> Adenine + 2-Deoxy-D-ribose 1-phosphate (R02557, EC 2.4.2.1). Catalysed by purine-nucleoside phosphorylase: deoD.

Modules complete in this genome:
Adenine ribonucleotide biosynthesis, IMP => ADP,ATP (M00049)
Guanine ribonucleotide biosynthesis, IMP => GDP,GTP (M00050)
Pyrimidine ribonucleotide biosynthesis, UMP => UDP/UTP,CDP/CTP (M00052)
Guanine ribonucleotide degradation, GMP => Urate (M00959)
Adenine ribonucleotide degradation, AMP => Urate (M00958)
